One subsystem of NT5003 (franciscozorrilla/melanie_screen_GEMs), a genome-scale metabolic model of an organism or community that the file does not name: 83 reactions and 35 genes.
The model file names no subsystems; reactions are grouped by the subsystem or pathway that their identifiers have in BiGG, VMH, KEGG or MetaCyc, so a group may be only a fragment of its pathway.

1. Enterobacterial common antigen transferase (flippase, cytoplasm to periplasm)
   Undecaprenyl-diphospho N-acetylglucosamine-N-acetylmannosaminuronate-N-acetamido-4,6-dideoxy-D-galactose [cytosol] → Undecaprenyl-diphospho N-acetylglucosamine-N-acetylmannosaminuronate-N-acetamido-4,6-dideoxy-D-galactose [periplasm]

2. Enterobacterial common antigen polymerase (periplasm)
   2 Undecaprenyl-diphospho N-acetylglucosamine-N-acetylmannosaminuronate-N-acetamido-4,6-dideoxy-D-galactose → (enterobacterial common antigen)x2 undecaprenyl-diphosphate + H+ + Undecaprenyl diphosphate  (periplasm)

3. Enterobacterial common antigen polymerase (periplasm)
   (enterobacterial common antigen)x2 undecaprenyl-diphosphate + Undecaprenyl-diphospho N-acetylglucosamine-N-acetylmannosaminuronate-N-acetamido-4,6-dideoxy-D-galactose → (enterobacterial common antigen)x3 undecaprenyl-diphosphate + H+ + Undecaprenyl diphosphate  (periplasm)

4. Enterobacterial common antigen polymerase (periplasm)
   (enterobacterial common antigen)x3 undecaprenyl-diphosphate + Undecaprenyl-diphospho N-acetylglucosamine-N-acetylmannosaminuronate-N-acetamido-4,6-dideoxy-D-galactose → (enterobacterial common antigen)x4 undecaprenyl-diphosphate + H+ + Undecaprenyl diphosphate  (periplasm)

5. Enterobacterial common antigen (x4) O-antigen ligase (periplasm)
   Core oligosaccharide lipid A + (enterobacterial common antigen)x4 undecaprenyl-diphosphate → (enterobacterial common antigen)x4 core oligosaccharide lipid A + H+ + Undecaprenyl diphosphate  (periplasm)

6. Enterobacterial common antigen (x4) core oligosaccharide lipid A transport via ABC system (periplasm to extracellular)
   ATP [cytosol] + H2O [cytosol] + (enterobacterial common antigen)x4 core oligosaccharide lipid A [periplasm] → ADP [cytosol] + H+ [cytosol] + Phosphate [cytosol] + (enterobacterial common antigen)x4 core oligosaccharide lipid A [extracellular space]
   Genes: NZ_CP069563_1_3224

7. KDO(2)-lipid IV A transport via ABC system (periplasm to extracellular)
   ATP [cytosol] + H2O [cytosol] + KDO(2)-lipid IV(A) [periplasm] → ADP [cytosol] + H+ [cytosol] + Phosphate [cytosol] + KDO(2)-lipid IV(A) [extracellular space]
   Genes: NZ_CP069563_1_3224 or (NZ_CP069563_1_2276 and NZ_CP069563_1_3224 and NZ_CP069563_1_495)

8. 3-deoxy -D-manno-octulosonic -acid 8-phosphate synthase, EC 2.5.1.55
   D-Arabinose 5-phosphate + H2O + Phosphoenolpyruvate → 3-Deoxy-D-manno-octulosonate 8-phosphate + Phosphate  (cytosol)
   Genes: NZ_CP069563_1_1908

9. 3-deoxy-manno-octulosonate-8-phosphatase, EC 3.1.3.45
   H2O + 3-Deoxy-D-manno-octulosonate 8-phosphate → 3-Deoxy-D-manno-2-octulosonate + Phosphate  (cytosol)
   Genes: NZ_CP069563_1_3977

10. 3-deoxy-manno-octulosonate cytidylyltransferase, EC 2.7.7.38
   CTP + 3-Deoxy-D-manno-2-octulosonate → CMP-3-deoxy-D-manno-octulosonate + Diphosphate  (cytosol)
   Genes: NZ_CP069563_1_627

11. 3-deoxy-D-manno-octulosonic acid transferase, EC 2.4.99.12
   CMP-3-deoxy-D-manno-octulosonate + 2,3,2'3'-Tetrakis(beta-hydroxymyristoyl)-D-glucosaminyl-1,6-beta-D-glucosamine 1,4'-bisphosphate → CMP + H+ + KDO-lipid IV(A)  (cytosol)
   Genes: NZ_CP069563_1_3098

12. 3-deoxy-D-manno-octulosonic acid transferase, EC 2.4.99.13
   CMP-3-deoxy-D-manno-octulosonate + KDO-lipid IV(A) → CMP + H+ + KDO(2)-lipid IV(A)  (cytosol)
   Genes: NZ_CP069563_1_3098

13. Endotoxin Synthesis (lauroyl transferase), EC 2.3.1.241
   Dodecanoyl-ACP (n-C12:0ACP) + KDO(2)-lipid IV(A) → Acyl carrier protein + KDO(2)-lipid IV(A) with laurate  (cytosol)
   Genes: NZ_CP069563_1_3440

14. UDP-N-acetylglucosamine acyltransferase, EC 2.3.1.129
   (R)-3-Hydroxytetradecanoyl-[acyl-carrier protein] + UDP-N-acetyl-D-glucosamine ⇌ Acyl carrier protein + UDP-3-O-(3-hydroxytetradecanoyl)-N-acetylglucosamine  (cytosol)
   Genes: NZ_CP069563_1_2613 or NZ_CP069563_1_2638 or (NZ_CP069563_1_2613 and NZ_CP069563_1_2638)

15. UDP-2-N-acetylglucose-2,3-diamine acyltransferase
   (R)-3-Hydroxytetradecanoyl-[acyl-carrier protein] + UDP-2-N-acetylglucose-2,3-diamine ⇌ Acyl carrier protein + H+ + UDP-3-N-(3-hydroxytetradecanoyl)-2-N-acetylglucosediamine  (cytosol)
   Genes: NZ_CP069563_1_2638

16. UDP-3-N-2-N-acetylglucosediamine deacetylase
   H2O + UDP-3-N-(3-hydroxytetradecanoyl)-2-N-acetylglucosediamine → Acetate + UDP-3-N-(3-hydroxytetradecanoyl)-glucose-2,3-diamine  (cytosol)

17. UDP-3-N-(3-hydroxymyristoyl)glucosediamine 2-N-acyltransferase
   (R)-3-Hydroxytetradecanoyl-[acyl-carrier protein] + UDP-3-N-(3-hydroxytetradecanoyl)-glucose-2,3-diamine → Acyl carrier protein + H+ + UDP-2,3-bis(3-hydroxytetradecanoyl)glucosediamine  (cytosol)
   Genes: NZ_CP069563_1_2011

18. Lipid A disaccaride synthase (glucosediaminyl)
   2,3-Bis(3-hydroxytetradecanoyl)-beta-D-glucosediamine 1-phosphate + UDP-2,3-bis(3-hydroxytetradecanoyl)glucosediamine → H+ + UDP + Lipid A Disaccharide (glucosediaminyl)  (cytosol)
   Genes: NZ_CP069563_1_2136

19. Tetraacyldisaccharide 4'kinase (glucosediaminyl)
   ATP + Lipid A Disaccharide (glucosediaminyl) → ADP + H+ + 2,3,2'3'-Tetrakis(beta-hydroxymyristoyl)-D-glucosaminyl-1,6-beta-D-glucosediaminyl 1,4'-bisphosphate  (cytosol)
   Genes: NZ_CP069563_1_3816

20. 3-deoxy-D-manno-octulosonic acid transferase (glucosediaminyl)
   CMP-3-deoxy-D-manno-octulosonate + 2,3,2'3'-Tetrakis(beta-hydroxymyristoyl)-D-glucosaminyl-1,6-beta-D-glucosediaminyl 1,4'-bisphosphate → CMP + H+ + KDO-lipid IV(A) (glucosediaminyl)  (cytosol)
   Genes: NZ_CP069563_1_3098

21. 3-deoxy-D-manno-octulosonic acid transferase (glucosediaminyl)
   CMP-3-deoxy-D-manno-octulosonate + KDO-lipid IV(A) (glucosediaminyl) → CMP + H+ + KDO(2)-lipid IV(A) (glucosediaminyl)  (cytosol)
   Genes: NZ_CP069563_1_3098

22. Endotoxin Synthesis (lauroyl transferase) (glucosediaminyl)
   Dodecanoyl-ACP (n-C12:0ACP) + KDO(2)-lipid IV(A) (glucosediaminyl) → Acyl carrier protein + KDO(2)-lipid IV(A) with laurate (glucosediaminyl)  (cytosol)

23. Endotoxin Synthesis (myristoyl transferase) (glucosediaminyl)
   Myristoyl-ACP (n-C14:0ACP) + KDO(2)-lipid IV(A) with laurate (glucosediaminyl) → Acyl carrier protein + KDO(2)-lipid (A) (glucosediaminyl)  (cytosol)

24. Heptosyltransferase I (LPS core synthesis) (glucosediaminyl)
   ADP-L-glycero-D-manno-heptose + KDO(2)-lipid (A) (glucosediaminyl) → ADP + H+ + Heptosyl-kdo2-lipidA (glucosediaminyl)  (cytosol)

25. Heptosyltransferase II (LPS core synthesis) (glucosediaminyl)
   ADP-L-glycero-D-manno-heptose + Heptosyl-kdo2-lipidA (glucosediaminyl) → ADP + H+ + Heptosyl-heptosyl-kdo2-lipidA (glucosediaminyl)  (cytosol)

26. Glucosyltransferase (LPS core synthesis) (glucosediamine) (glucosyl-(1->4Hep1)-heptosyl-(1->3)-heptosyl-(1->5)-kdo2-lipidA)
   UDPglucose + Heptosyl-heptosyl-kdo2-lipidA (glucosediaminyl) → H+ + UDP + Glucosyl-heptosyl-heptosyl-kdo2-lipidA (glucosediamine)  (cytosol)

27. Heptosyltransferase (LPS core synthesis) (glucosediamine) (heptosyl-(1->3Hep2)-glucosyl-(1->4Hep1)-heptosyl-(1->3)-heptosyl-(1->5)-kdo2-lipidA)
   ADP-L-glycero-D-manno-heptose + Glucosyl-heptosyl-heptosyl-kdo2-lipidA (glucosediamine) → ADP + H+ + Heptosyl-glucosyl-heptosyl-heptosyl-kdo2-lipidA (glucosediamine)  (cytosol)

28. Geobacter metallireucens modelified lipid A transport via ABC system (periplasm)
   ATP [cytosol] + H2O [cytosol] + Heptosyl-glucosyl-heptosyl-heptosyl-kdo2-lipidA (glucosediamine) [cytosol] → ADP [cytosol] + H+ [cytosol] + Phosphate [cytosol] + Heptosyl-glucosyl-heptosyl-heptosyl-kdo2-lipidA (glucosediamine) [periplasm]
   Genes: NZ_CP069563_1_2604

29. 4-amino-4-deoxy-L-arabinotransferase (LPS lipid A modification, periplasmic face of membrane))
   Undecaprenyl phosphate-4-amino-4-deoxy-L-arabinose + Heptosyl-glucosyl-heptosyl-heptosyl-kdo2-lipidA (glucosediamine) → Undecaprenyl phosphate + 4-Amino-4-deoxy-L-arabinose modified core oligosaccharide lipid A (G. metallireducens, variant 2)  (periplasm)

30. G. metallireducens core lipid A transport via ABC system (periplasm to extracellular)
   ATP [cytosol] + H2O [cytosol] + 4-Amino-4-deoxy-L-arabinose modified core oligosaccharide lipid A (G. metallireducens, variant 2) [periplasm] → ADP [cytosol] + H+ [cytosol] + Phosphate [cytosol] + 4-Amino-4-deoxy-L-arabinose modified core oligosaccharide lipid A (G. metallireducens, variant 2) [extracellular space]
   Genes: NZ_CP069563_1_2276 and NZ_CP069563_1_3224 and NZ_CP069563_1_495

31. Undecaprenyl phosphate transport (cytoplasm to periplasm)
   Undecaprenyl phosphate [periplasm] → Undecaprenyl phosphate [cytosol]

32. UDP-N-2,N-3-di-(3-hydroxyacyl)glucosediamine pyrophosphatase
   H2O + UDP-2,3-bis(3-hydroxytetradecanoyl)glucosediamine → 2 H+ + UMP + 2,3-Bis(3-hydroxytetradecanoyl)-beta-D-glucosediamine 1-phosphate  (cytosol)
   Genes: NZ_CP069563_1_2369

33. UDP-3-O-acetylglucosamine deacetylase, EC 3.5.1.108
   H2O + UDP-3-O-(3-hydroxytetradecanoyl)-N-acetylglucosamine → Acetate + UDP-3-O-(3-hydroxytetradecanoyl)-D-glucosamine  (cytosol)
   Genes: NZ_CP069563_1_2012

34. UDP-3-O-(3-hydroxymyristoyl)glucosamine acyltransferase, EC 2.3.1.191
   (R)-3-Hydroxytetradecanoyl-[acyl-carrier protein] + UDP-3-O-(3-hydroxytetradecanoyl)-D-glucosamine → Acyl carrier protein + H+ + UDP-2,3-bis(3-hydroxytetradecanoyl)glucosamine  (cytosol)
   Genes: NZ_CP069563_1_2011

35. Lipid A disaccaride synthase, EC 2.4.1.182
   2,3-Bis(3-hydroxytetradecanoyl)-beta-D-glucosaminyl 1-phosphate + UDP-2,3-bis(3-hydroxytetradecanoyl)glucosamine → H+ + Lipid A Disaccharide + UDP  (cytosol)
   Genes: NZ_CP069563_1_2136

36. Tetraacyldisaccharide 4'kinase, EC 2.7.1.130
   ATP + Lipid A Disaccharide → ADP + H+ + 2,3,2'3'-Tetrakis(beta-hydroxymyristoyl)-D-glucosaminyl-1,6-beta-D-glucosamine 1,4'-bisphosphate  (cytosol)
   Genes: NZ_CP069563_1_3816

37. UDP-sugar hydrolase, EC 3.6.1.54
   H2O + UDP-2,3-bis(3-hydroxytetradecanoyl)glucosamine → 2 H+ + 2,3-Bis(3-hydroxytetradecanoyl)-beta-D-glucosaminyl 1-phosphate + UMP  (cytosol)
   Genes: NZ_CP069563_1_2369

38. Endotoxin Synthesis (myristoyl transferase), EC 2.3.1.243
   KDO(2)-lipid IV(A) with laurate + Myristoyl-ACP (n-C14:0ACP) → Acyl carrier protein + KDO(2)-lipid (A)  (cytosol)

39. Heptosyltransferase I (LPS core synthesis), EC 2.4
   ADP-L-glycero-D-manno-heptose + KDO(2)-lipid (A) → ADP + H+ + Heptosyl-kdo2-lipidA  (cytosol)

40. Heptosyltransferase II (LPS core synthesis), EC 2
   ADP-L-glycero-D-manno-heptose + Heptosyl-kdo2-lipidA → ADP + H+ + Heptosyl-heptosyl-kdo2-lipidA  (cytosol)

41. LPS heptose kinase I (LPS core synthesis)
   ATP + Heptosyl-heptosyl-kdo2-lipidA → ADP + H+ + Phospho-heptosyl-heptosyl-kdo2-lipidA  (cytosol)

42. Heptosyltransferase III (LPS core synthesis)
   ADP-L-glycero-D-manno-heptose + Phospho-heptosyl-heptosyl-kdo2-lipidA → ADP + H+ + Heptosyl-phospho-heptosyl-heptosyl-kdo2-lipidA  (cytosol)

43. LPS heptose kinase II (LPS core synthesis)
   ATP + Heptosyl-phospho-heptosyl-heptosyl-kdo2-lipidA → ADP + H+ + Phospho-heptosyl-phospho-heptosyl-heptosyl-kdo2-lipidA  (cytosol)

44. 3-deoxy-D-manno-octulosonic acid transferase III (LPS core biosynthesis)
   CMP-3-deoxy-D-manno-octulosonate + Phospho-heptosyl-phospho-heptosyl-heptosyl-kdo2-lipidA → CMP + H+ + Kdo-phospho-heptosyl-phospho-heptosyl-heptosyl-kdo2-lipidA  (cytosol)

45. Rhamnosyltransferase I (LPS core biosynthesis)
   DTDP-L-rhamnose + Kdo-phospho-heptosyl-phospho-heptosyl-heptosyl-kdo2-lipidA → DTDP + H+ + Inner core oligosaccharide lipid A (E coli)  (cytosol)

46. Glucosyltransferase I (LPS core synthesis)
   Inner core oligosaccharide lipid A (E coli) + UDPglucose → Glucosyl-inner core oligosaccharide lipid A + H+ + UDP  (cytosol)
   Genes: NZ_CP069563_1_4287

47. Galactosyltransferase I (LPS core synthesis)
   Glucosyl-inner core oligosaccharide lipid A + UDPglucose → Galactosyl-glucosyl-inner core oligosaccharide lipid A + H+ + UDP  (cytosol)
   Genes: NZ_CP069563_1_1501

48. Glucosyltransferase II (LPS core synthesis)
   Galactosyl-glucosyl-inner core oligosaccharide lipid A + UDPglucose → Glucosyl-galactosyl-glucosyl-inner core oligosaccharide lipid A + H+ + UDP  (cytosol)
   Genes: NZ_CP069563_1_1509

49. Glucosyltransferase III (LPS core synthesis)
   Glucosyl-galactosyl-glucosyl-inner core oligosaccharide lipid A + UDPglucose → Glucosyl-glucosyl-galactosyl-glucosyl-inner core oligosaccharide lipid A + H+ + UDP  (cytosol)
   Genes: NZ_CP069563_1_2608 or NZ_CP069563_1_2951

50. Heptosyltransferase IV (LPS core synthesis), EC 2.4.1.56
   ADP-L-glycero-D-manno-heptose + Glucosyl-glucosyl-galactosyl-glucosyl-inner core oligosaccharide lipid A → ADP + Core oligosaccharide lipid A + H+  (cytosol)

51. Core oligosaccharide lipid A transport via ABC system (periplasm)
   ATP [cytosol] + Core oligosaccharide lipid A [cytosol] + H2O [cytosol] → ADP [cytosol] + H+ [cytosol] + Phosphate [cytosol] + Core oligosaccharide lipid A [periplasm]
   Genes: NZ_CP069563_1_4120

52. Core oligosaccharide lipid A transport via ABC system (periplasm to extracellular)
   ATP [cytosol] + H2O [cytosol] + Core oligosaccharide lipid A [periplasm] → ADP [cytosol] + H+ [cytosol] + Phosphate [cytosol] + Core oligosaccharide lipid A [extracellular space]
   Genes: NZ_CP069563_1_3224

53. 4-amino-4-deoxy-L-arabinotransferase (LPS lipid A modification, periplasmic face of membrane))
   Core oligosaccharide lipid A + Undecaprenyl phosphate-4-amino-4-deoxy-L-arabinose → 4-Amino-4-deoxy-L-arabinose modified core oligosaccharide lipid A + Undecaprenyl phosphate  (periplasm)
   Genes: NZ_CP069563_1_3829 or NZ_CP069563_1_3845

54. Arabinose modified core oligosaccharide lipid A transport via ABC system (periplasm to extracellular)
   ATP [cytosol] + H2O [cytosol] + 4-Amino-4-deoxy-L-arabinose modified core oligosaccharide lipid A [periplasm] → ADP [cytosol] + H+ [cytosol] + Phosphate [cytosol] + 4-Amino-4-deoxy-L-arabinose modified core oligosaccharide lipid A [extracellular space]
   Genes: NZ_CP069563_1_3224

55. O16 anitgen (x4) ligase (periplasm)
   Core oligosaccharide lipid A + (O16 antigen)x4 undecaprenyl diphosphate → H+ + (O16 antigen)x4 core oligosaccharide lipid A + Undecaprenyl diphosphate  (periplasm)

56. O16 antigen (x4) core oligosaccharide lipid A transport via ABC system (periplasm to extracellular)
   ATP [cytosol] + H2O [cytosol] + (O16 antigen)x4 core oligosaccharide lipid A [periplasm] → ADP [cytosol] + H+ [cytosol] + Phosphate [cytosol] + (O16 antigen)x4 core oligosaccharide lipid A [extracellular space]
   Genes: NZ_CP069563_1_3224

57. Lipid A transport via ABC system (periplasm)
   ATP [cytosol] + H2O [cytosol] + KDO(2)-lipid (A) [cytosol] → ADP [cytosol] + H+ [cytosol] + Phosphate [cytosol] + KDO(2)-lipid (A) [periplasm]
   Genes: NZ_CP069563_1_2604 or NZ_CP069563_1_4120

58. Lipid A transport via ABC system (periplasm to extracellular)
   ATP [cytosol] + H2O [cytosol] + KDO(2)-lipid (A) [periplasm] → ADP [cytosol] + H+ [cytosol] + Phosphate [cytosol] + KDO(2)-lipid (A) [extracellular space]
   Genes: NZ_CP069563_1_3224 or (NZ_CP069563_1_2276 and NZ_CP069563_1_3224 and NZ_CP069563_1_495)

59. Phosphoethanolamine transferase (c-C16:1)
   KDO(2)-lipid (A) + Phosphatidylethanolamine (dihexadec-9enoyl, n-C16:1) → 1,2-Diacyl-sn-glycerol (dihexadec-9-enoyl, n-C16:1) + Phosphoethanolamine KDO(2)-lipid (A)  (periplasm)
   Genes: NZ_CP069563_1_3886

60. Phosphoethanolamine lipid A transport via ABC system (periplasm to extracellular)
   ATP [cytosol] + H2O [cytosol] + Phosphoethanolamine KDO(2)-lipid (A) [periplasm] → ADP [cytosol] + H+ [cytosol] + Phosphate [cytosol] + Phosphoethanolamine KDO(2)-lipid (A) [extracellular space]
   Genes: NZ_CP069563_1_3224

61. Phosphoethanolamine transferase (c-C16:1)
   KDO(2)-lipid (A) + Phosphatidylethanolamine (dioctadec-11-enoyl, n-C18:1) → 1,2-Diacyl-sn-glycerol (dioctadec-11-enoyl, n-C18:1) + Phosphoethanolamine KDO(2)-lipid (A)  (periplasm)
   Genes: NZ_CP069563_1_3886

62. Endotoxin Synthesis (palmitoleoyl ACP)
   Cis-hexadec-9-enoyl-[acyl-carrier protein] (n-C16:1) + KDO(2)-lipid IV(A) → Acyl carrier protein + KDO(2)-lipid IV(A) with palmitoleoyl  (cytosol)

63. Endotoxin Synthesis (myristoyl transferase)
   KDO(2)-lipid IV(A) with palmitoleoyl + Myristoyl-ACP (n-C14:0ACP) → Acyl carrier protein + Cold adapted KDO(2)-lipid (A)  (cytosol)

64. Lipid (cold) A transport via ABC system (periplasm)
   ATP [cytosol] + H2O [cytosol] + Cold adapted KDO(2)-lipid (A) [cytosol] → ADP [cytosol] + H+ [cytosol] + Phosphate [cytosol] + Cold adapted KDO(2)-lipid (A) [periplasm]
   Genes: NZ_CP069563_1_4120

65. Cold lipid A transport via ABC system (periplasm to extracellular)
   ATP [cytosol] + H2O [cytosol] + Cold adapted KDO(2)-lipid (A) [periplasm] → ADP [cytosol] + H+ [cytosol] + Phosphate [cytosol] + Cold adapted KDO(2)-lipid (A) [extracellular space]
   Genes: NZ_CP069563_1_3224

66. Rhamanosyl-N-acetylglucosamyl-undecaprenyl diphosphate O-acetyltransferase (LPS O16 antigen biosynthesis)
   Acetyl-CoA + Rhamanosyl-N-acetylglucosamyl-undecaprenyl diphosphate → O-acetyl-rhamanosyl-N-acetylglucosamyl-undecaprenyl diphosphate + Coenzyme A  (cytosol)
   Genes: NZ_CP069563_1_122

67. Glucosyltransferase I (LPS O16 antigen biosynthesis)
   O-acetyl-rhamanosyl-N-acetylglucosamyl-undecaprenyl diphosphate + UDPglucose → Glucosyl-O-acetyl-rhamanosyl-N-acetylglucosamyl-undecaprenyl diphosphate + H+ + UDP  (cytosol)

68. Galactofuranosyltransferase (LPS O16 antigen biosynthesis)
   Glucosyl-O-acetyl-rhamanosyl-N-acetylglucosamyl-undecaprenyl diphosphate + UDP-D-galacto-1,4-furanose → Galactofuranosyl-glucosyl-O-acetyl-rhamanosyl-N-acetylglucosamyl-undecaprenyl diphosphate + H+ + UDP  (cytosol)

69. Glucosyltransferase II (LPS O16 antigen biosynthesis)
   Galactofuranosyl-glucosyl-O-acetyl-rhamanosyl-N-acetylglucosamyl-undecaprenyl diphosphate + UDPglucose → H+ + O16 antigen undecaprenyl diphosphate + UDP  (cytosol)

70. O16 antigen (flippase, cytoplasm to periplasm)
   O16 antigen undecaprenyl diphosphate [cytosol] → O16 antigen undecaprenyl diphosphate [periplasm]

71. O16 antigen polymerase (periplasm)
   2 O16 antigen undecaprenyl diphosphate → H+ + (O16 antigen)x2 undecaprenyl diphosphate + Undecaprenyl diphosphate  (periplasm)

72. O16 antigen polymerase (periplasm)
   (O16 antigen)x2 undecaprenyl diphosphate + O16 antigen undecaprenyl diphosphate → H+ + (O16 antigen)x3 undecaprenyl diphosphate + Undecaprenyl diphosphate  (periplasm)

73. O16 antigen polymerase (periplasm)
   (O16 antigen)x3 undecaprenyl diphosphate + O16 antigen undecaprenyl diphosphate → H+ + (O16 antigen)x4 undecaprenyl diphosphate + Undecaprenyl diphosphate  (periplasm)

74. Sedoheptulose 7-phosphate isomerase, EC 5.3.1.28
   Sedoheptulose 7-phosphate → D-Glycero-D-manno-heptose 7-phosphate  (cytosol)
   Genes: NZ_CP069563_1_1606

75. D-glycero-D-manno-heptose 7-phosphate kinase
   ATP + D-Glycero-D-manno-heptose 7-phosphate → ADP + D-Glycero-D-manno-heptose 1,7-bisphosphate + H+  (cytosol)

76. D-glycero-D-manno-heptose 1,7-bisphosphate phosphatase
   D-Glycero-D-manno-heptose 1,7-bisphosphate + H2O → D-Glycero-D-manno-heptose 1-phosphate + Phosphate  (cytosol)
   Genes: NZ_CP069563_1_1607

77. D-glycero-D-manno-hepose 1-phosphate adenyltransferase, EC 2.7.7.70
   ATP + D-Glycero-D-manno-heptose 1-phosphate + H+ → ADP-D-glycero-D-manno-heptose + Diphosphate  (cytosol)

78. ADP-D-glycero-D-manno-heptose epimerase, EC 5.1.3.20
   ADP-D-glycero-D-manno-heptose → ADP-L-glycero-D-manno-heptose  (cytosol)
   Genes: NZ_CP069563_1_1608 or NZ_CP069563_1_2794 or NZ_CP069563_1_3607

79. UDP-N-acetylglucosamine 3-dehydrogenase, NAD-dependent
   Nicotinamide adenine dinucleotide + UDP-N-acetyl-D-glucosamine ⇌ H+ + Nicotinamide adenine dinucleotide - reduced + UDP-2-acetamido-2-deoxy-alpha-D-ribo-hexopyranos-3-ulose  (cytosol)

80. UDP-2-acetamido-2-deoxy-alpha-D-ribo-hexopyranos-3-ulose 3-aminotransferase
   L-Glutamate + UDP-2-acetamido-2-deoxy-alpha-D-ribo-hexopyranos-3-ulose ⇌ 2-Oxoglutarate + UDP-2-N-acetylglucose-2,3-diamine  (cytosol)
   Genes: NZ_CP069563_1_1613

81. UDP-4''-ketopentose:UDP-4-amino-4-deoxy-L-arabinose aminotransferase, EC 2.6.1.87
   L-Glutamate + UDP-4-keto-pyranose ⇌ 2-Oxoglutarate + Uridine 5''-diphospho-{beta}-4-deoxy-4-amino-L-arabinose  (cytosol)
   Genes: NZ_CP069563_1_1217 or NZ_CP069563_1_1594 or NZ_CP069563_1_2083

82. UDP-glucuronate C-4'' decarboxylase, EC 1.1.1.305
   Nicotinamide adenine dinucleotide + UDP-D-glucuronate → CO2 + Nicotinamide adenine dinucleotide - reduced + UDP-4-keto-pyranose  (cytosol)

83. Transport (cytoplasm to periplasm)
   Undecaprenyl phosphate-4-amino-4-deoxy-L-arabinose [cytosol] → Undecaprenyl phosphate-4-amino-4-deoxy-L-arabinose [periplasm]

Subsystem: Lipopolysaccharide Biosynthesis / Recycling